Peptidoglycan biosynthesis in an organism or community that the file does not name
Subsystem of Prevotella_SEED_model (itsamit/BovineGut), a genome-scale metabolic model of an organism or community that the file does not name. It holds 7 reactions and 5 genes.
The model file names no subsystems; reactions are grouped by the subsystem or pathway that their identifiers have in BiGG, VMH, KEGG or MetaCyc, so a group may be only a fragment of its pathway.

1. UDP N acetylmuramoyl L alanyl D glutamate L lysine gamma ligase ADP forming (rxn02009_c0), EC 6.3.2.7
   ATP + L-Lysine + UDP-N-acetylmuramoyl-L-alanyl-D-glutamate <=> ADP + Phosphate + H+ + UDP-N-acetylmuramoyl-L-alanyl-D-glutamyl-L-lysine  (cytosol_0)
   Genes: fig|6666666.670881.peg.194

2. Undecaprenyl-diphosphate phosphohydrolase (rxn03901_c0), EC 3.6.1.27
   H2O + Bactoprenyl diphosphate => Phosphate + 2 H+ + Undecaprenylphosphate  (cytosol_0)
   Genes: fig|6666666.670881.peg.1929

3. UDPMurAcoyl L Ala D gamma Glu L Lys D Ala D Ala undecaprenyl phosphate phospho N acetylmuramoyl pentapeptide transferase (rxn03903_c0), EC 2.7.8.13
   Undecaprenylphosphate + UDPMurAc(oyl-L-Ala-D-gamma-Glu-L-Lys-D-Ala-D-Ala) <=> UMP + MurAc(oyl-L-Ala-D-gamma-Glu-L-Lys-D-Ala-D-Ala)-diphospho- undecaprenol  (cytosol_0)
   Genes: fig|6666666.670881.peg.2439

4. UDP N acetylmuramoyl L alanyl gamma D glutamyl meso 2 6 diaminopimeloyl D alanyl D alanine undecaprenyl phosphate phospho N acetylmuramoyl pentapeptide transferase (rxn03904_c0), EC 2.7.8.13
   Undecaprenylphosphate + UDP-N-acetylmuramoyl-L-alanyl-D-glutamyl-6-carboxy-L-lysyl-D-alanyl- D-alanine <=> UMP + Undecaprenyl-diphospho-N-acetylmuramoyl-L-alanyl-D-glutamyl-meso-2-6-diaminopimeloyl-D-alanyl-D-alanine  (cytosol_0)
   Genes: fig|6666666.670881.peg.2439

5. UDP N acetyl D glucosamine undecaprenyl diphospho N acetylmuramoyl L alanyl gamma D glutamyl meso 2 6 diaminopimeloyl D alanyl D alanine 4 beta N acetylglucosaminlytransferase (rxn03408_c0), EC 2.4.1.227
   UDP-N-acetylglucosamine + Undecaprenyl-diphospho-N-acetylmuramoyl-L-alanyl-D-glutamyl-meso-2-6-diaminopimeloyl-D-alanyl-D-alanine <=> UDP + Undecaprenyl-diphospho-N-acetylmuramoyl--N-acetylglucosamine-L-ala-D-glu-meso-2-6-diaminopimeloyl-D-ala-D-ala  (cytosol_0)
   Genes: fig|6666666.670881.peg.2442

6. UDP N acetyl D glucosamine N acetyl alpha D muramyloyl L Ala gamma D Glu L Lys D Ala D Ala diphosphoundecaprenol 4 beta N acetylglucosaminlytransferase (rxn03933_c0), EC 2.4.1.227
   UDP-N-acetylglucosamine + MurAc(oyl-L-Ala-D-gamma-Glu-L-Lys-D-Ala-D-Ala)-diphospho- undecaprenol <=> UDP + Undecaprenyl-diphospho-N-acetylmuramoyl-(N-acetylglucosamine)-L-alanyl-gamma-D-glutamyl-L-lysyl-D-alanyl-D-alanine  (cytosol_0)
   Genes: fig|6666666.670881.peg.2442

7. Undecaprenyl diphospho N acetylmuramoyl N acetylglucosamine L alanyl gamma D glutamyl L lysyl D alanyl D alanine ammonia ligase ADP forming (rxn03407_c0), EC 6.3.5.-
   ATP + NH3 + Undecaprenyl-diphospho-N-acetylmuramoyl-(N-acetylglucosamine)-L-alanyl-gamma-D-glutamyl-L-lysyl-D-alanyl-D-alanine => ADP + Phosphate + H+ + Undecaprenyl-diphospho-N-acetylmuramoyl-(N-acetylglucosamine)-L-alanyl-D-isoglutaminyl-L-lysyl-D-alanyl-D-alanine  (cytosol_0)
   Genes: fig|6666666.670881.peg.2183

Genes: fig|6666666.670881.peg.2442, fig|6666666.670881.peg.2439, fig|6666666.670881.peg.194, fig|6666666.670881.peg.2183, fig|6666666.670881.peg.1929